Folate biosynthesis in [Eubacterium] ramulus (metagenomic species pangenome msp_0299)
Subsystem of Gut microbiome atlas model msp_0299, a genome-scale metabolic model of [Eubacterium] ramulus (metagenomic species pangenome msp_0299). It holds 14 reactions.
The model file names no subsystems; reactions are grouped by the subsystem or pathway that their identifiers have in BiGG, VMH, KEGG or MetaCyc, so a group may be only a fragment of its pathway.

reaction | equation | compartment | EC | gene rule | PMID
GTP 7,8-8,9-dihydrolase | H2O + GTP => Formamidopyrimidine nucleoside triphosphate | cytosol | 3.5.4.16 | - | -
Formamidopyrimidine nucleoside triphosphate 7,8-8,9-dihydrolase | H2O + Formamidopyrimidine nucleoside triphosphate <=> Formate + H+ + 2,5-Diaminopyrimidine nucleoside triphosphate | cytosol | 3.5.4.16 | - | -
GTP 7,8-8,9-dihydrolase | 2,5-Diaminopyrimidine nucleoside triphosphate <=> 2,5-Diamino-6-(5'-triphosphoryl-3',4'-trihydroxy-2'-oxopentyl)- amino-4-oxopyrimidine | cytosol | 3.5.4.16, 6.-.-.- | - | -
2-Amino-4-hydroxy-6-(erythro-1,2,3-trihydroxypropyl) | 2,5-Diamino-6-(5'-triphosphoryl-3',4'-trihydroxy-2'-oxopentyl)- amino-4-oxopyrimidine => H2O + 7,8-Dihydroneopterin 3'-triphosphate | cytosol | 3.5.4.16 | - | -
2-Amino-4-hydroxy-6-(erythro-1,2,3-trihydroxypropyl) | 7,8-Dihydroneopterin 3'-triphosphate <=> H+ + Triphosphate + 6-Pyruvoyltetrahydropterin | cytosol | 4.2.3.12 | - | -
2-Amino-4-hydroxy-6-(erythro-1,2,3-trihydroxypropyl) | 3 H2O + 7,8-Dihydroneopterin 3'-triphosphate => 3 Phosphate + 3 H+ + Dihydroneopterin | cytosol | 3.1.3.1 | - | -
2-Amino-4-hydroxy-6-(D-erythro-1,2,3-trihydroxypropyl)-7,8- | Dihydroneopterin <=> Glycolaldehyde + 6-hydroxymethyl dihydropterin | cytosol | 4.1.2.25 | - | -
2-Amino-4-hydroxy-6-hydroxymethyl-7,8-dihydropteridine:4- | ABEE + 6-hydroxymethyl dihydropterin => H2O + Dihydropteroate | cytosol | 2.5.1.15 | - | -
7,8-dihydropteroate:L-glutamate ligase (ADP-forming) | ATP + L-Glutamate + Dihydropteroate => ADP + Phosphate + H+ + Dihydrofolate | cytosol | 6.3.2.12, 6.3.2.17 | - | -
ATP:2-amino-4-hydroxy-6-hydroxymethyl-7,8-dihydropteridine | ATP + 6-hydroxymethyl dihydropterin => AMP + 2-Amino-4-hydroxy-6-hydroxymethyl-7-8-dihydropteridinediphosphate | cytosol | 2.7.6.3 | - | -
2-Amino-4-hydroxy-6-hydroxymethyl-7,8-dihydropteridine- | ABEE + 2-Amino-4-hydroxy-6-hydroxymethyl-7-8-dihydropteridinediphosphate => PPi + Dihydropteroate | cytosol | 2.5.1.15 | - | -
chorismate:L-glutamine aminotransferase | L-Glutamine + Chorismate => L-Glutamate + ADC | cytosol | 2.6.1.85 | - | -
Tetrahydrofolate:L-glutamate gamma-ligase (ADP-forming) | ATP + L-Glutamate + Tetrahydrofolate => ADP + Phosphate + H+ + THF-L-glutamate | cytosol | 6.3.2.17 | - | -
4-amino-4-deoxychorismate pyruvate-lyase | ADC => Pyruvate + H+ + ABEE | cytosol | 4.1.3.38 | - | -